One subsystem of Gallimonas_sp944367465_corn_gapFilled_adapted (ParkinsonLab/Chicken_microbiome), a genome-scale metabolic model of an organism or community that the file does not name: 6 reactions and 4 genes.

- NAD + Glycerol <=> H+ + NADH + D-Glyceraldehyde in the cytosol. Glycerol:NAD+ oxidoreductase (EC 1.1.1.21, 1.1.1.139), encoded by k141_272_953_3535 or k141_362_1082_270.
- 2,3-Dihydroxy-isovalerate => H2O + 3-Methyl-2-oxobutanoate in the cytosol. 2,3-Dihydroxy-3-methylbutanoate hydro-lyase (EC 4.2.1.9), encoded by k141_505_1655_3.
- H+ + NADH + Propanal <=> NAD + Optal in the cytosol. Propane-1,3-diol:NAD+ 1-oxidoreductase (EC 1.1.1.202), encoded by k141_104_2470_3609 or k141_272_953_3535.
- 2,3-Dihydroxy-3-methylvalerate => H2O + 3MOP in the cytosol. (R)-2,3-Dihydroxy-3-methylpentanoate hydro-lyase (EC 4.2.1.9), encoded by k141_505_1655_3.
- 2,3-Dihydroxy-3-methylvalerate => H2O + (R)-2-Oxo-3-methylpentanoate in the cytosol. dihydroxy-acid dehydratase (2,3-dihydroxy-3-methylpentanoate) (EC 4.2.1.9), encoded by k141_505_1655_3.
- (2R)-2,3-dihydroxy-3-methylbutanoate => H2O + 3-Methyl-2-oxobutanoate in the cytosol. (R)-2,3-Dihydroxy-3-methylbutanoate hydro-lyase (EC 4.2.1.9), encoded by k141_505_1655_3.

Genes: k141_272_953_3535, k141_362_1082_270, k141_505_1655_3, k141_104_2470_3609

Subsystem: pyruvate fermentation to isobutanol (engineered)